One subsystem of Generated from BioCyc Pathway/Genome Database (bernardnguyen/RetSynth), a genome-scale metabolic model of an organism or community that the file does not name: 3 reactions and 4 genes.

1. RXN-12041, EC 2.4.1.266
   UDP-alpha-D-glucose + 3-phospho-D-glycerate => 2-O-(alpha-D-glucopyranosyl)-3-phospho-D-glycerate + UDP + H+  (CCO-CYTOSOL)
   Genes: (Pmob_1142) or (G-10189)

2. GDP-mannose:2-O-(alpha-D-glucosyl)-3-phospho-D-glycerate 2-O-alpha-D-mannosyltransferase, EC 2.4.1.270
   GDP-alpha-D-mannose + 2-O-(alpha-D-glucopyranosyl)-3-phospho-D-glycerate => GDP + 2-[2-O-(alpha-D-mannopyranosyl)-(1->2)-alpha-D-glucopyranosyl]-3-phospho-D-glycerate + H+  (CCO-CYTOSOL)
   Genes: Pmob_1143

3. 2-(alpha-D-glucopyranosyl)-3-phospho-D-glycerate phosphatase, EC 3.1.3.-
   2-[2-O-(alpha-D-mannopyranosyl)-(1->2)-alpha-D-glucopyranosyl]-3-phospho-D-glycerate + H2O => 2-[2-O-(alpha-D-mannopyranosyl)-(1->2)-alpha-D-glucopyranosyl]-D-glycerate + phosphate  (CCO-CYTOSOL)
   Genes: Pmob_0601

Genes: Pmob_0601, Pmob_1143, Pmob_1142, G-10189

Subsystem: mannosylglucosylglycerate biosynthesis I